A KEGG organism pathway
Organism: Achromobacter deleyi (Prokaryotes > Bacteria > Betaproteobacteria > Achromobacter)
Genes are placed on KEGG's reference pathway by orthology. The organism may not use every step.

Reaction sequence 1 (genes listed for only part of it):
Step 1: 3,4-Dihydroxyphenylacetate => 2-Hydroxy-5-carboxymethylmuconate semialdehyde. 3,4-Dihydroxyphenylacetate + Oxygen <=> 2-Hydroxy-5-carboxymethylmuconate semialdehyde (R03303, EC 1.13.11.15). Catalysed by 3,4-dihydroxyphenylacetate 2,3-dioxygenase: hpaD (HLG70_03130).
Step 2: 2-Hydroxy-5-carboxymethylmuconate semialdehyde => 5-Carboxymethyl-2-hydroxymuconate. 2-Hydroxy-5-carboxymethylmuconate semialdehyde + NAD+ + H2O <=> 5-Carboxymethyl-2-hydroxymuconate + NADH + H+ (R04418, EC 1.2.1.60). Catalysed by 5-carboxymethyl-2-hydroxymuconic-semialdehyde dehydrogenase: hpaE (HLG70_03125).
Step 3: 5-Carboxymethyl-2-hydroxymuconate => 5-Carboxy-2-oxohept-3-enedioate. Reaction R04379. No gene is listed for this step.
Step 4: 5-Carboxy-2-oxohept-3-enedioate => 2-Hydroxyhepta-2,4-dienedioate. 5-Carboxy-2-oxohept-3-enedioate <=> 2-Hydroxyhepta-2,4-dienedioate + CO2 (R04380, EC 4.1.1.68). Catalysed by 5-oxopent-3-ene-1,2,5-tricarboxylate decarboxylase / 2-hydroxyhepta-2,4-diene-1,7-dioate isomerase: HLG70_03115, HLG70_03120.
Step 5: 2-Hydroxyhepta-2,4-dienedioate => 2-Oxohept-3-enedioate. 2-Oxohept-3-enedioate <=> 2-Hydroxyhepta-2,4-dienedioate (R04134, EC 5.3.3.-). Catalysed by 5-oxopent-3-ene-1,2,5-tricarboxylate decarboxylase / 2-hydroxyhepta-2,4-diene-1,7-dioate isomerase: HLG70_03115, HLG70_03120.

Reaction sequence 2 (genes listed for only part of it):
Step 1: Toluene => Benzylsuccinate. Reaction R05598. No gene is listed for this step.
Step 2: Benzylsuccinate => Benzylsuccinyl-CoA. Benzylsuccinate + Succinyl-CoA <=> Benzylsuccinyl-CoA + Succinate (R05588, EC 2.8.3.15). Catalysed by benzylsuccinate CoA-transferase BbsE subunit: HLG70_07305; benzylsuccinate CoA-transferase BbsF subunit: HLG70_07300.
Step 3: Benzylsuccinyl-CoA => E-Phenylitaconyl-CoA. Benzylsuccinyl-CoA + 2 Electron-transferring flavoprotein <=> E-Phenylitaconyl-CoA + 2 Reduced electron-transferring flavoprotein (R05584, EC 1.3.8.3). Catalysed by (R)-benzylsuccinyl-CoA dehydrogenase: HLG70_07275.
Step 4: E-Phenylitaconyl-CoA => (2S)-[(R)-Hydroxy(phenyl)methyl]succinyl-CoA. E-Phenylitaconyl-CoA + H2O <=> (2S)-[(R)-Hydroxy(phenyl)methyl]succinyl-CoA (R05599, EC 4.2.1.180). Catalysed by (E)-benzylidenesuccinyl-CoA hydratase: HLG70_07290.
Step 5: (2S)-[(R)-Hydroxy(phenyl)methyl]succinyl-CoA => (S)-2-Benzoylsuccinyl-CoA. Reaction R05575. No gene is listed for this step.
Step 6: (S)-2-Benzoylsuccinyl-CoA => Benzoyl-CoA. Reaction R05587. No gene is listed for this step.

Reaction sequence 3 (genes listed for only part of it):
Step 1: Catechol => cis,cis-Muconate. Reaction R00817. No gene is listed for this step.
Step 2: cis,cis-Muconate <=> (S)-5-Oxo-2,5-dihydrofuran-2-acetate (R06989, EC 5.5.1.1). Catalysed by muconate cycloisomerase: HLG70_08800.
Step 3: (S)-5-Oxo-2,5-dihydrofuran-2-acetate <=> 2-Oxo-2,3-dihydrofuran-5-acetate (R06990, EC 5.3.3.4). Catalysed by muconolactone D-isomerase: catC (HLG70_23915).
Step 4: 2-Oxo-2,3-dihydrofuran-5-acetate => 3-Oxoadipate. 2-Oxo-2,3-dihydrofuran-5-acetate + H2O <=> 3-Oxoadipate (R02991, EC 3.1.1.24). Catalysed by 3-oxoadipate enol-lactonase: HLG70_19925, pcaD (HLG70_23905).

Further reactions:
* 2-Hydroxymuconate semialdehyde => 2-Hydroxymuconate. 2-Hydroxymuconate semialdehyde + NAD+ + H2O <=> 2-Hydroxymuconate + NADH + H+ (R02762, EC 1.2.1.85). Catalysed by aminomuconate-semialdehyde/2-hydroxymuconate-6-semialdehyde dehydrogenase: HLG70_11220, HLG70_26345.
* 2-Hydroxymuconate <=> gamma-Oxalocrotonate (R03966, EC 5.3.2.6). Catalysed by 4-oxalocrotonate tautomerase: HLG70_00195, HLG70_14040.
* 2-Hydroxy-2,4-pentadienoate => 4-Hydroxy-2-oxopentanoate. 2-Hydroxy-2,4-pentadienoate + H2O <=> 4-Hydroxy-2-oxopentanoate (R02601, EC 4.2.1.80). Catalysed by 2-keto-4-pentenoate hydratase: HLG70_29165.
* 2-Hydroxy-5-methyl-cis,cis-muconic semialdehyde => 2-Hydroxy-5-methyl-cis,cis-muconate. 2-Hydroxy-5-methyl-cis,cis-muconic semialdehyde + NAD+ + H2O <=> 2-Hydroxy-5-methyl-cis,cis-muconate + NADH + H+ (R05353, EC 1.2.1.85). Catalysed by aminomuconate-semialdehyde/2-hydroxymuconate-6-semialdehyde dehydrogenase: HLG70_11220, HLG70_26345.
* 2-Hydroxy-5-methyl-cis,cis-muconate <=> 2-Oxo-5-methyl-cis-muconate (R05389, EC 5.3.2.6). Catalysed by 4-oxalocrotonate tautomerase: HLG70_00195, HLG70_14040.
* trans-Cinnamate => cis-3-(3-Carboxyethenyl)-3,5-cyclohexadiene-1,2-diol. trans-Cinnamate + Oxygen + NADH + H+ <=> cis-3-(3-Carboxyethenyl)-3,5-cyclohexadiene-1,2-diol + NAD+ (R06783, EC 1.14.12.19). Catalysed by 3-phenylpropionate/trans-cinnamate dioxygenase ferredoxin reductase component: HLG70_24430.
* trans-3-Hydroxycinnamate => trans-2,3-Dihydroxycinnamate. trans-3-Hydroxycinnamate + Oxygen + NADH + H+ <=> trans-2,3-Dihydroxycinnamate + H2O + NAD+ (R06787, EC 1.14.13.127). Catalysed by 3-(3-hydroxy-phenyl)propionate hydroxylase: HLG70_00705, HLG70_17545, HLG70_26005.
* Naphthalene => cis-1,2-Dihydronaphthalene-1,2-diol. Naphthalene + Oxygen + NADH + H+ <=> cis-1,2-Dihydronaphthalene-1,2-diol + NAD+ (R02968, EC 1.14.12.12). Catalysed by naphthalene 1,2-dioxygenase ferredoxin component: HLG70_17195.
* 2,3-Dihydroxy-p-cumate => 2-Hydroxy-3-carboxy-6-oxo-7-methylocta-2,4-dienoate. 2,3-Dihydroxy-p-cumate + Oxygen <=> 2-Hydroxy-3-carboxy-6-oxo-7-methylocta-2,4-dienoate (R05248, EC 1.13.11.-). Catalysed by 2,3-dihydroxy-p-cumate/2,3-dihydroxybenzoate 3,4-dioxygenase: HLG70_11230.
* 2-Hydroxy-3-carboxy-6-oxo-7-methylocta-2,4-dienoate => 2-Hydroxy-6-oxo-7-methylocta-2,4-dienoate. 2-Hydroxy-3-carboxy-6-oxo-7-methylocta-2,4-dienoate <=> 2-Hydroxy-6-oxo-7-methylocta-2,4-dienoate + CO2 (R05377, EC 4.1.1.-). Catalysed by HCOMODA/2-hydroxy-3-carboxy-muconic semialdehyde decarboxylase: HLG70_11225.
* 3-Methyl-cis,cis-hexadienedioate <=> 3-Methylmuconolactone (R09229, EC 5.5.1.1). Catalysed by muconate cycloisomerase: HLG70_08800.
* 3,4-Dihydroxybenzoate => 3-Carboxy-cis,cis-muconate. 3,4-Dihydroxybenzoate + Oxygen <=> 3-Carboxy-cis,cis-muconate (R01631, EC 1.13.11.3). Catalysed by protocatechuate 3,4-dioxygenase, alpha subunit: pcaG (HLG70_09560); protocatechuate 3,4-dioxygenase, beta subunit: pcaH (HLG70_09555).
* 3-Carboxy-cis,cis-muconate => 2-Carboxy-2,5-dihydro-5-oxofuran-2-acetate. 2-Carboxy-2,5-dihydro-5-oxofuran-2-acetate <=> 3-Carboxy-cis,cis-muconate (R03307, EC 5.5.1.2). Catalysed by 3-carboxy-cis,cis-muconate cycloisomerase: HLG70_09565.
* 2-Carboxy-2,5-dihydro-5-oxofuran-2-acetate => 2-Oxo-2,3-dihydrofuran-5-acetate. 2-Carboxy-2,5-dihydro-5-oxofuran-2-acetate <=> 2-Oxo-2,3-dihydrofuran-5-acetate + CO2 (R03470, EC 4.1.1.44). Catalysed by 4-carboxymuconolactone decarboxylase: HLG70_03075, HLG70_06165, HLG70_13190, HLG70_23655.
* Phenol => 4-Hydroxybenzoate. 4-Hydroxybenzoate <=> Phenol + CO2 (R01238, EC 4.1.1.61). Catalysed by flavin prenyltransferase: HLG70_23805.
* epsilon-Caprolactone => 6-Hydroxyhexanoic acid. epsilon-Caprolactone + H2O <=> 6-Hydroxyhexanoic acid (R03751, EC 3.1.1.17). Catalysed by gluconolactonase: HLG70_00435, HLG70_07210, HLG70_08120, HLG70_09430, HLG70_26105.
* 3-(3-Hydroxyphenyl)propanoic acid => 3-(2,3-Dihydroxyphenyl)propanoate. 3-(3-Hydroxyphenyl)propanoic acid + Oxygen + NADH + H+ <=> 3-(2,3-Dihydroxyphenyl)propanoate + H2O + NAD+ (R06786, EC 1.14.13.127). Catalysed by 3-(3-hydroxy-phenyl)propionate hydroxylase: HLG70_00705, HLG70_17545, HLG70_26005.
* Phenylpropanoate => cis-3-(Carboxy-ethyl)-3,5-cyclo-hexadiene-1,2-diol. Phenylpropanoate + Oxygen + NADH + H+ <=> cis-3-(Carboxy-ethyl)-3,5-cyclo-hexadiene-1,2-diol + NAD+ (R06782, EC 1.14.12.19). Catalysed by 3-phenylpropionate/trans-cinnamate dioxygenase ferredoxin reductase component: HLG70_24430.
* 1-Methylnaphthalene => cis-1,2-Dihydroxy-1,2-dihydro-8-methylnaphthalene. 1-Methylnaphthalene + Oxygen + NADH + H+ <=> cis-1,2-Dihydroxy-1,2-dihydro-8-methylnaphthalene + NAD+ (R06909, EC 1.14.12.12). Catalysed by naphthalene 1,2-dioxygenase ferredoxin component: HLG70_17195.
* 1-Hydroxymethylnaphthalene => 1-Naphthaldehyde. 1-Hydroxymethylnaphthalene + NAD+ <=> 1-Naphthaldehyde + NADH + H+ (R06917, EC 1.1.1.1). Catalysed by S-(hydroxymethyl)glutathione dehydrogenase / alcohol dehydrogenase: HLG70_20330; alcohol dehydrogenase, propanol-preferring: HLG70_06515, HLG70_20455, adhP (HLG70_28710).
* (2-Naphthyl)methanol => 2-Naphthaldehyde. (2-Naphthyl)methanol + NAD+ <=> 2-Naphthaldehyde + NADH + H+ (R06927, EC 1.1.1.1). Catalysed by S-(hydroxymethyl)glutathione dehydrogenase / alcohol dehydrogenase: HLG70_20330; alcohol dehydrogenase, propanol-preferring: HLG70_06515, HLG70_20455, adhP.
* Nitrobenzene => Catechol. Nitrobenzene + Oxygen + NADH + H+ <=> Catechol + Nitrite + NAD+ (R07706, EC 1.14.12.23). Catalysed by naphthalene 1,2-dioxygenase ferredoxin component: HLG70_17195.
* 2,4-Dinitrotoluene => 4-Methyl-5-nitrocatechol. 2,4-Dinitrotoluene + NADH + Oxygen + H+ <=> 4-Methyl-5-nitrocatechol + NAD+ + Nitrite (R09233, EC 1.14.12.24). Catalysed by naphthalene 1,2-dioxygenase ferredoxin component: HLG70_17195.

Name of this pathway: Degradation of aromatic compounds - Achromobacter deleyi
KEGG pathway ady01220
Class: Pathway map

Microorganisms are known to be capable of degrading diverse chemical substances including man-made chemicals in the environment that are mostly aromatic compounds. This diagram illustrates combination patterns of reaction modules for biodegradation of aromatic compounds, consisting of three main types of ring dihydroxylation modules, followed by meta- or ortho-cleavage modules, together with an optional preprocessing module for converting methyl group to carboxyl group on the aromatic ring.
